Clostridium_innocuum_HFG2 (aitorres2/Analysis-of-Metabolic-Interactions-in-a-Synthetic-Consortium-Including-Butyrogenic-Gut-Microbes): UTP and CTP dephosphorylation II
Organism: [Clostridium] innocuum
3 reactions and 48 genes.

- H2O + ATP → Phosphate + H+ + ADP in the cytosol. ATP phosphohydrolase (protein-secreting) (EC 7.1.2.2, 3.6.3.14), encoded by ((contig_11_110269_108311 or contig_11_158357_156654 or contig_11_156628_154865 or contig_3_63412_64335 or contig_37_17208_17930 or contig_38_11075_9549 or contig_38_12825_11353 or contig_4_11974_10949 or contig_43_277762_278463 or contig_46_109657_108569 or contig_46_77492_75837 or contig_46_197492_196551 or contig_46_170017_168932 or contig_49_18570_16855 or contig_49_16796_14955 or contig_5_157743_155956 or contig_5_159310_157817 or contig_5_5984_4869 or contig_5_109684_108962 or contig_53_142167_140470 or contig_53_140440_138608 or contig_53_201718_201071 or contig_56_115081_113558 or contig_58_133653_135173 or contig_59_74147_72627 or contig_59_76066_74360 or contig_60_1836_2609 or contig_8_65766_64795 or contig_8_70852_70085 or contig_8_66776_65985 or contig_9_171154_170420 or contig_9_176067_175387 or contig_9_83547_82804) and (contig_21_3871_5373 or contig_30_58827_60539 or contig_9_99137_97776) and (contig_21_6246_7640 or contig_30_60576_61937) and (contig_28_10311_11300 or contig_30_54408_55442) and contig_3_117968_118708 and contig_30_62039_62632 and contig_35_33180_31609 and contig_35_34801_33314 and contig_59_89031_87790 and contig_59_7203_4408) or contig_59_34768_34073.
- NH3 + ATP + UTP → Phosphate + 2 H+ + ADP + CTP in the cytosol. UTP:ammonia ligase(ADP-forming) (EC 6.3.4.2), encoded by contig_3_163785_162187.
- H2O + ATP + L-Glutamine + UTP → Phosphate + 2 H+ + ADP + L-Glutamate + CTP in the cytosol. UTP:L-glutamine amido-ligase (ADP-forming) (EC 6.3.4.2), encoded by contig_3_163785_162187.